46503.2312 (emmamglass/PATHGENN): Glutathione metabolism
Organism: Parabacteroides merdae
8 reactions and 11 genes.
The model file names no subsystems; reactions are grouped by the subsystem or pathway that their identifiers have in BiGG, VMH, KEGG or MetaCyc, so a group may be only a fragment of its pathway.
Identifiers like hpaz:K756_11830 are KEGG genes, often of other species, which seem to stand in for this genome's matching genes.

reaction | equation | compartment | EC | gene rule | PMID
(5-Glutamyl)-peptide:amino-acid 5-glutamyltransferase | R-S-Glutathione + H2O <-> R-S-Cysteinylglycine + L-Glutamate | cytosol | 2.3.2.2 | hpaz:K756_11830 or abac:LuPra_05588 | -
Glutathione Gamma-Glutamylaminopeptidase | H2O + GSH <-> L-Glutamate + Cys-Gly | cytosol | 2.3.2.2, 3.4.19.13 | hpaz:K756_11830 or abac:LuPra_05588 | -
5-OXOPROLINASE-(ATP-HYDROLYSING)-RXN | 5-Oxoproline + 2 H2O + ATP <-> ADP + Phosphate + L-Glutamate + H+ | cytosol | 3.5.2.9 | pls:VT03_29825 | -
Glutathione:L-Amino-Acid 5-Glutamyltransferase | GSH + L-Amino acid <-> (5-L-Glutamyl)-L-amino acid + Cys-Gly | cytosol | 2.3.2.2 | hpaz:K756_11830 or abac:LuPra_05588 | -
L-cysteinylglycine dipeptidase | H2O + Cys-Gly <-> Glycine + L-Cysteine | cytosol | 3.4.11.1, 3.4.11.2, 3.4.11.23 | selt:BCS37_04265 or parc:CI960_08530 or nco:AAW31_09975 or pdi:BDI_2582 or erl:AOC36_04915 or pdi:BDI_2092 | -
Cytosol Aminopeptidase | H2O + R-S-Cysteinylglycine <-> R-S-Alanine + Glycine | cytosol | 3.4.11.1, 3.4.11.2, 3.4.11.23 | selt:BCS37_04265 or parc:CI960_08530 or nco:AAW31_09975 or pdi:BDI_2582 or erl:AOC36_04915 or pdi:BDI_2092 | -
Isocitrate Dehydrogenase (Nadp+) | NADP + Isocitrate -> NADPH + CO2 + 2-Oxoglutarate | cytosol | 1.1.1.42 | parc:CI960_09090 | -
GLUTATHIONE PEROXIDASE 6 | H2O2 + 2 GSH -> 2 H2O + Oxidized glutathione | cytosol | 1.11.1.9 | agv:OJF2_58010 | -